One subsystem of EMBL GEMs Nevskia ramosa DSM 11499, a genome-scale metabolic model of Nevskia ramosa DSM 11499: 3 reactions and 3 genes.
The model file names no subsystems; reactions are grouped by the subsystem or pathway that their identifiers have in BiGG, VMH, KEGG or MetaCyc, so a group may be only a fragment of its pathway.

- L-Homoserine + NAD+ <=> L-Aspartate 4-semialdehyde + H+ + NADH in the cytosol. HSDx (EC 1.1.1.3), encoded by WP_022977106.1.
- L-Allo-threonine => Acetaldehyde + Glycine in the cytosol. L-allo-Threonine Aldolase (EC 4.1.2.5), encoded by WP_022977435.1 or WP_084711559.1.
- L-Threonine => Acetaldehyde + Glycine in the cytosol. Threonine aldolase (EC 4.1.2.5), encoded by WP_022977435.1 or WP_084711559.1.

Genes: WP_022977106.1, WP_022977435.1, WP_084711559.1

Subsystem: Glycine, serine, alanine, and threonine metabolism